One subsystem of 2702.423 (emmamglass/bacterialvaginosis_interactions), a genome-scale metabolic model of Gardnerella vaginalis: 9 reactions and 6 genes.
The model file names no subsystems; reactions are grouped by the subsystem or pathway that their identifiers have in BiGG, VMH, KEGG or MetaCyc, so a group may be only a fragment of its pathway.
Gene identifiers with a prefix, such as gvg:HMPREF0421_21152, appear to be sequence matches in KEGG and can belong to other species.

- 5-diphosphomevalonate + ATP → Isopentenyldiphosphate + ADP + Phosphate + CO2 in the cytosol. Atp:(R)-5-Diphosphomevalonate Carboxy-Lyase (Adding Atp; Isopentenyl-Diphosphate-Forming) (EC 4.1.1.33), encoded by gvg:HMPREF0421_21152.
- 7 Isopentenyldiphosphate + trans,trans,cis-Geranylgeranyl diphosphate → Bactoprenyl diphosphate + 7 PPi + 7 H+ in the cytosol. Di-Trans,Poly-Cis-Decaprenyl-Diphosphate:Isopentenyl-Diphosphate (EC 2.5.1.31), encoded by gvg:HMPREF0421_20508.
- Isopentenyldiphosphate ⇌ DMAPP in the cytosol. Isopentenylpyrophosphate Isomerase (EC 5.3.3.2), encoded by gvg:HMPREF0421_21151.
- Isopentenyldiphosphate + DMAPP → PPi + H+ + Geranyldiphosphate in the cytosol. (2E,6E)-farnesyl diphosphate synthetase (EC 2.5.1.1), encoded by gvg:HMPREF0421_20604.
- Geranyldiphosphate + Isopentenyldiphosphate → Farnesyldiphosphate + PPi + H+ in the cytosol. (2E,6E)-farnesyl diphosphate synthase (EC 2.5.1.10), encoded by gvg:HMPREF0421_20604.
- Isopentenyldiphosphate + Farnesyldiphosphate → Geranylgeranyl diphosphate + PPi + H+ in the cytosol. Trans,Trans-Farnesyl-Diphosphate:Isopentenyl-Diphosphate Farnesyltranstransferase (EC 2.5.1.29), encoded by gvg:HMPREF0421_20604.
- 1-Hydroxy-2-methyl-2-butenyl 4-diphosphate + NADH + H+ → H2O + NAD + DMAPP in the cytosol. (E)-4-hydroxy-3-methylbut-2-en-1-yl diphosphate reductase (EC 1.17.1.2), encoded by tfr:BR63_04245.
- NADPH + H+ + 1-Hydroxy-2-methyl-2-butenyl 4-diphosphate → H2O + NADP + Isopentenyldiphosphate in the cytosol. (E)-4-hydroxy-3-methylbut-2-en-1-yl diphosphate reductase (EC 1.17.1.2), encoded by tfr:BR63_04245.
- Mevalonic acid + 2 NAD + CoA ⇌ 2 NADH + 2 H+ + HMG-CoA in the cytosol. Hydroxymethylglutaryl-Coa Reductase (EC 1.1.1.88), encoded by gvg:HMPREF0421_21108.

Subsystem: Terpenoid backbone biosynthesis